A KEGG organism pathway
Organism: Heyndrickxia coagulans 36D1 (Prokaryotes > Bacteria > Bacilli > Heyndrickxia)
Derived from the reference map by orthology, which does not show that the pathway is active here.

[Reaction sequence 1]
1. D-Fructose 6-phosphate => D-Glucosamine 6-phosphate. L-Glutamine + D-Fructose 6-phosphate <=> L-Glutamate + D-Glucosamine 6-phosphate (R00768, EC 2.6.1.16). Catalysed by glutamine---fructose-6-phosphate transaminase (isomerizing): Bcoa_0985, Bcoa_1102.
2. D-Glucosamine 6-phosphate <=> alpha-D-Glucosamine 1-phosphate. alpha-D-Glucosamine 1-phosphate <=> D-Glucosamine 6-phosphate (R02060, EC 5.4.2.10). Catalysed by phosphoglucosamine mutase: Bcoa_1103.
3. alpha-D-Glucosamine 1-phosphate => N-Acetyl-alpha-D-glucosamine 1-phosphate. Acetyl-CoA + alpha-D-Glucosamine 1-phosphate <=> CoA + N-Acetyl-alpha-D-glucosamine 1-phosphate (R05332, EC 2.3.1.157). Catalysed by bifunctional UDP-N-acetylglucosamine pyrophosphorylase / glucosamine-1-phosphate N-acetyltransferase: Bcoa_1247.
4. N-Acetyl-alpha-D-glucosamine 1-phosphate => UDP-N-acetyl-alpha-D-glucosamine. UTP + N-Acetyl-alpha-D-glucosamine 1-phosphate <=> Diphosphate + UDP-N-acetyl-alpha-D-glucosamine (R00416, EC 2.7.7.23). Catalysed by bifunctional UDP-N-acetylglucosamine pyrophosphorylase / glucosamine-1-phosphate N-acetyltransferase: Bcoa_1247.
5. UDP-N-acetyl-alpha-D-glucosamine => UDP-N-acetyl-3-(1-carboxyvinyl)-D-glucosamine. Phosphoenolpyruvate + UDP-N-acetyl-alpha-D-glucosamine <=> UDP-N-acetyl-3-(1-carboxyvinyl)-D-glucosamine + Orthophosphate (R00660, EC 2.5.1.7). Catalysed by UDP-N-acetylglucosamine 1-carboxyvinyltransferase: Bcoa_1436, Bcoa_1465.
6. UDP-N-acetyl-3-(1-carboxyvinyl)-D-glucosamine => UDP-N-acetylmuramate. UDP-N-acetylmuramate + NAD+ <=> UDP-N-acetyl-3-(1-carboxyvinyl)-D-glucosamine + NADH + H+ (R03191, EC 1.3.1.98). Catalysed by UDP-N-acetylmuramate dehydrogenase: Bcoa_3070. Alternatively: UDP-N-acetylmuramate + NADP+ <=> UDP-N-acetyl-3-(1-carboxyvinyl)-D-glucosamine + NADPH + H+ (R03192, EC 1.3.1.98). Catalysed by UDP-N-acetylmuramate dehydrogenase: Bcoa_3070.

[Reaction sequence 2]
1. alpha-D-Glucose => alpha-D-Glucose 6-phosphate. ATP + alpha-D-Glucose <=> ADP + alpha-D-Glucose 6-phosphate (R01786, EC 2.7.1.2). Catalysed by glucokinase: Bcoa_2809.
2. alpha-D-Glucose 6-phosphate <=> D-Glucose 1-phosphate. D-Glucose 1-phosphate <=> alpha-D-Glucose 6-phosphate (R00959, EC 5.4.2.2). Catalysed by phosphoglucomutase: Bcoa_0672.
3. D-Glucose 1-phosphate <=> UDP-glucose. UTP + D-Glucose 1-phosphate <=> Diphosphate + UDP-glucose (R00289, EC 2.7.7.9). Catalysed by UTP--glucose-1-phosphate uridylyltransferase: Bcoa_0624, Bcoa_0881.

[Reaction sequence 3]
1. alpha-D-Galactose => alpha-D-Galactose 1-phosphate. ATP + alpha-D-Galactose <=> ADP + alpha-D-Galactose 1-phosphate (R01092, EC 2.7.1.6). Catalysed by galactokinase: Bcoa_0545.
2. alpha-D-Galactose 1-phosphate <=> UDP-alpha-D-galactose. UDP-glucose + alpha-D-Galactose 1-phosphate <=> D-Glucose 1-phosphate + UDP-alpha-D-galactose (R00955, EC 2.7.7.12). Catalysed by UDPglucose--hexose-1-phosphate uridylyltransferase: Bcoa_0543.

[Further reactions]
- UDP-glucose => UDP-glucuronate. UDP-glucose + H2O + 2 NAD+ <=> UDP-glucuronate + 2 NADH + 2 H+ (R00286, EC 1.1.1.22). Catalysed by UDPglucose 6-dehydrogenase: Bcoa_0872.
- D-Fructose 6-phosphate <=> D-Mannose 6-phosphate. D-Mannose 6-phosphate <=> D-Fructose 6-phosphate (R00772, EC 5.3.1.8). Catalysed by mannose-6-phosphate isomerase: Bcoa_0535.
- UDP-glucose <=> UDP-alpha-D-galactose (R00291, EC 5.1.3.2). Catalysed by UDP-glucose 4-epimerase: Bcoa_0544.
- D-Glucosamine 6-phosphate => D-Fructose 6-phosphate. D-Glucosamine 6-phosphate + H2O <=> D-Fructose 6-phosphate + Ammonia (R00765, EC 3.5.99.6). Catalysed by glucosamine-6-phosphate deaminase: Bcoa_0838, Bcoa_0531.
- N-Acetyl-D-mannosamine 6-phosphate <=> N-Acetyl-D-glucosamine 6-phosphate. N-Acetyl-D-glucosamine 6-phosphate <=> N-Acetyl-D-mannosamine 6-phosphate (R02087, EC 5.1.3.9). Catalysed by N-acylglucosamine-6-phosphate 2-epimerase: Bcoa_1924.
- N-Acetyl-D-glucosamine 6-phosphate => D-Glucosamine 6-phosphate. N-Acetyl-D-glucosamine 6-phosphate + H2O <=> D-Glucosamine 6-phosphate + Acetate (R02059, EC 3.5.1.25). Catalysed by N-acetylglucosamine-6-phosphate deacetylase: Bcoa_0532.
- N-Acetyl-D-glucosamine => N-Acetyl-D-glucosamine 6-phosphate. Protein N(pi)-phospho-L-histidine + N-Acetyl-D-glucosamine <=> Protein histidine + N-Acetyl-D-glucosamine 6-phosphate (R05199, EC 2.7.1.193). Catalysed by sugar PTS system EIIA component: Bcoa_1052, Bcoa_1809, Bcoa_2358, Bcoa_1913.
- Chitobiose => N-Acetyl-D-glucosamine. Chitobiose + H2O <=> 2 N-Acetyl-D-glucosamine (R00022, EC 3.2.1.52). Catalysed by beta-N-acetylhexosaminidase: Bcoa_1731.
- N-Acetylmuramic acid 6-phosphate <=> N-Acetyl-D-glucosamine 6-phosphate. (R)-Lactate + N-Acetyl-D-glucosamine 6-phosphate <=> N-Acetylmuramic acid 6-phosphate + H2O (R08555, EC 4.2.1.126). Catalysed by N-acetylmuramic acid 6-phosphate etherase: Bcoa_2117.
- N-Acetylmuramate => N-Acetylmuramic acid 6-phosphate. N-Acetylmuramate + Protein N(pi)-phospho-L-histidine <=> N-Acetylmuramic acid 6-phosphate + Protein histidine (R08559, EC 2.7.1.192). Catalysed by sugar PTS system EIIA component: Bcoa_1052, Bcoa_1809, Bcoa_2358, Bcoa_1913.
- alpha-D-Glucose 6-phosphate <=> beta-D-Fructose 6-phosphate (R02740, EC 5.3.1.9). Catalysed by glucose-6-phosphate isomerase: Bcoa_2331.
- alpha-D-Glucose 6-phosphate <=> D-Fructose 6-phosphate (R13199, EC 5.3.1.9). Catalysed by glucose-6-phosphate isomerase: Bcoa_2331.
- D-Glucose 1-phosphate <=> ADP-glucose. ATP + D-Glucose 1-phosphate <=> Diphosphate + ADP-glucose (R00948, EC 2.7.7.27). Catalysed by glucose-1-phosphate adenylyltransferase: Bcoa_3085, Bcoa_3086.
- D-Mannose => D-Mannose 6-phosphate. Protein N(pi)-phospho-L-histidine + D-Mannose <=> Protein histidine + D-Mannose 6-phosphate (R02630, EC 2.7.1.191). Catalysed by mannose PTS system EIIAB component: Bcoa_0644, Bcoa_0645; mannose PTS system EIIC component: Bcoa_0643, Bcoa_1654; mannose PTS system EIID component: Bcoa_0642, Bcoa_1655.
- D-Fructose => D-Fructose 6-phosphate. ATP + D-Fructose <=> ADP + D-Fructose 6-phosphate (R00760, EC 2.7.1.4). Catalysed by fructokinase: Bcoa_0306.
- D-Glucose => alpha-D-Glucose 6-phosphate. Protein N(pi)-phospho-L-histidine + D-Glucose <=> Protein histidine + alpha-D-Glucose 6-phosphate (R02738, EC 2.7.1.199). Catalysed by sugar PTS system EIIA component: Bcoa_1052, Bcoa_1809, Bcoa_2358, Bcoa_1913; maltose/glucose PTS system EIICB component: Bcoa_1807.

The pathway described above: Amino sugar and nucleotide sugar metabolism - Heyndrickxia coagulans 36D1
KEGG pathway bag00520
Class: Metabolism > Glycan biosynthesis and metabolism

[Modules complete in this genome]
- UDP-Glc biosynthesis, Glc => UDP-Glc (M00549)
- UDP-Gal biosynthesis, Gal => UDP-Gal (M00554)
- UDP-GlcNAc biosynthesis, prokaryotes, Fru-6P => UDP-GlcNAc (M00909)
- UDP-MurNAc biosynthesis, Fru-6P => UDP-MurNAc (M00995)
